One subsystem of conversion (pg42876/Formicicum_project), a genome-scale metabolic model of Pseudomonas putida KT2440: 27 reactions and 5 genes.
The model file names no subsystems; reactions are grouped by the subsystem or pathway that their identifiers have in BiGG, VMH, KEGG or MetaCyc, so a group may be only a fragment of its pathway.

1. H++Nicotinamideadeninedinucleotidephosphate-reduced+3-Oxotetradecanoyl-CoA<=>Nicotinamideadeninedinucleotidephosphate+(R)-3-hydroxytetradecanoyl-coa, EC 1.1.1.36
   3-Oxotetradecanoyl-CoA_C35H56N7O18P3S + Nicotinamide adenine dinucleotide phosphate - reduced_C21H26N7O17P3 + H+_H ⇌ (R)-3-hydroxytetradecanoyl-coa_C35H58N7O18P3S + Nicotinamide adenine dinucleotide phosphate_C21H25N7O17P3  (4)
   Genes: PP_1914

2. CoenzymeA+(R)-3-Hydroxytetradecanoyl-[acyl-carrierprotein]<=>(R)-3-hydroxytetradecanoyl-coa+Acylcarrierprotein
   Coenzyme A_C21H32N7O16P3S + (R)-3-Hydroxytetradecanoyl-[acyl-carrier protein]_C25H47N2O9PRS ⇌ (R)-3-hydroxytetradecanoyl-coa_C35H58N7O18P3S + Acyl carrier protein_C11H21N2O7PRS  (4)
   Genes: PP_1408

3. CoenzymeA+(R)-3-hydroxy-cis-myristol-7-eoyl-[acyl-carrierprotein]<=>(R)-3-hydroxy-cis-myristol-7-eoyl-CoA+Acylcarrierprotein
   Coenzyme A_C21H32N7O16P3S + (R)-3-hydroxy-cis-myristol-7-eoyl-[acyl-carrier protein]_C25H45N2O9PRS ⇌ Acyl carrier protein_C11H21N2O7PRS + (R)-3-hydroxy-cis-myristol-7-eoyl-CoA_C35H56N7O18P3S  (4)
   Genes: PP_1408

4. CoenzymeA+(R)-3-Hydroxyhexanoyl-[acyl-carrierprotein]<=>(R)-Hydroxyhexanoyl-CoA+Acylcarrierprotein
   Coenzyme A_C21H32N7O16P3S + (R)-3-Hydroxyhexanoyl-[acyl-carrier protein]_C17H31N2O9PRS ⇌ (R)-Hydroxyhexanoyl-CoA_C27H42N7O18P3S + Acyl carrier protein_C11H21N2O7PRS  (4)
   Genes: PP_1408

5. CoenzymeA+(R)-3-Hydroxyoctanoyl-[acyl-carrierprotein]<=>(R)-Hydroxyoctanoyl-CoA+Acylcarrierprotein
   Coenzyme A_C21H32N7O16P3S + (R)-3-Hydroxyoctanoyl-[acyl-carrier protein]_C19H35N2O9PRS ⇌ (R)-Hydroxyoctanoyl-CoA_C29H46N7O18P3S + Acyl carrier protein_C11H21N2O7PRS  (4)
   Genes: PP_1408

6. (R)-3-hydroxy-cis-dodec-5-enoyl-[acyl-carrierprotein]+CoenzymeA<=>(R)-Hydroxydodecanoyl-5-en-CoA+Acylcarrierprotein
   Coenzyme A_C21H32N7O16P3S + (R)-3-hydroxy-cis-dodec-5-enoyl-[acyl-carrier protein]_C23H41N2O9PRS ⇌ (R)-Hydroxydodecanoyl-5-en-CoA_C33H52N7O18P3S + Acyl carrier protein_C11H21N2O7PRS  (4)
   Genes: PP_1408

7. CoenzymeA+(R)-3-Hydroxydodecanoyl-[acyl-carrierprotein]<=>(R)-3-Hydroxydodecanoyl-CoA+Acylcarrierprotein
   Coenzyme A_C21H32N7O16P3S + (R)-3-Hydroxydodecanoyl-[acyl-carrier protein]_C23H43N2O9PRS ⇌ Acyl carrier protein_C11H21N2O7PRS + (R)-3-Hydroxydodecanoyl-CoA_C33H54N7O18P3S  (4)
   Genes: PP_1408

8. CoenzymeA+(R)-3-Hydroxydecanoyl-[acyl-carrierprotein]<=>(R)-Hydroxydecanoyl-CoA+Acylcarrierprotein
   Coenzyme A_C21H32N7O16P3S + (R)-3-Hydroxydecanoyl-[acyl-carrier protein]_C21H39N2O9PRS ⇌ (R)-Hydroxydecanoyl-CoA_C31H50N7O18P3S + Acyl carrier protein_C11H21N2O7PRS  (4)
   Genes: PP_1408

9. H++3-Oxodecanoyl-CoA+Nicotinamideadeninedinucleotidephosphate-reduced<=>Nicotinamideadeninedinucleotidephosphate+(R)-Hydroxydecanoyl-CoA, EC 1.1.1.36
   3-Oxodecanoyl-CoA_C31H48N7O18P3S + Nicotinamide adenine dinucleotide phosphate - reduced_C21H26N7O17P3 + H+_H ⇌ (R)-Hydroxydecanoyl-CoA_C31H50N7O18P3S + Nicotinamide adenine dinucleotide phosphate_C21H25N7O17P3  (4)
   Genes: PP_1914

10. (R)-Hydroxydecanoyl-CoA+Medium-chainlengthPolyhydroxyalkanoategrowing.=>CoenzymeA+C10:0-Medium-chainlengthPolyhydroxyalkanoate.
   (R)-Hydroxydecanoyl-CoA_C31H50N7O18P3S + Medium-chain length Polyhydroxyalkanoate growing._R → Coenzyme A_C21H32N7O16P3S + C10:0-Medium-chain length Polyhydroxyalkanoate._C10H18O2R  (4)
   Genes: PP_5005

11. CoenzymeA+C10:0-Medium-chainlengthPolyhydroxyalkanoate.=>(R)-Hydroxydecanoyl-CoA+Medium-chainlengthPolyhydroxyalkanoategrowing.
   Coenzyme A_C21H32N7O16P3S + C10:0-Medium-chain length Polyhydroxyalkanoate._C10H18O2R → (R)-Hydroxydecanoyl-CoA_C31H50N7O18P3S + Medium-chain length Polyhydroxyalkanoate growing._R  (4)
   Genes: PP_5004

12. Medium-chainlengthPolyhydroxyalkanoategrowing.+(R)-Hydroxyhexanoyl-CoA=>C6:0-Medium-chainlengthPolyhydroxyalkanoate+CoenzymeA
   (R)-Hydroxyhexanoyl-CoA_C27H42N7O18P3S + Medium-chain length Polyhydroxyalkanoate growing._R → Coenzyme A_C21H32N7O16P3S + C6:0-Medium-chain length Polyhydroxyalkanoate_C6H10O2R  (4)
   Genes: PP_5003

13. C6:0-Medium-chainlengthPolyhydroxyalkanoate+CoenzymeA=>Medium-chainlengthPolyhydroxyalkanoategrowing.+(R)-Hydroxyhexanoyl-CoA
   Coenzyme A_C21H32N7O16P3S + C6:0-Medium-chain length Polyhydroxyalkanoate_C6H10O2R → (R)-Hydroxyhexanoyl-CoA_C27H42N7O18P3S + Medium-chain length Polyhydroxyalkanoate growing._R  (4)
   Genes: PP_5004

14. H++3-Oxohexanoyl-CoA+Nicotinamideadeninedinucleotidephosphate-reduced<=>Nicotinamideadeninedinucleotidephosphate+(R)-Hydroxyhexanoyl-CoA, EC 1.1.1.36
   Nicotinamide adenine dinucleotide phosphate - reduced_C21H26N7O17P3 + 3-Oxohexanoyl-CoA_C27H40N7O18P3S + H+_H ⇌ Nicotinamide adenine dinucleotide phosphate_C21H25N7O17P3 + (R)-Hydroxyhexanoyl-CoA_C27H42N7O18P3S  (4)
   Genes: PP_1914

15. Medium-chainlengthPolyhydroxyalkanoategrowing.+(R)-3-hydroxy-cis-myristol-7-eoyl-CoA=>CoenzymeA+C14:1-Medium-chainlengthPolyhydroxyalkanoate.
   (R)-3-hydroxy-cis-myristol-7-eoyl-CoA_C35H56N7O18P3S + Medium-chain length Polyhydroxyalkanoate growing._R → C14:1-Medium-chain length Polyhydroxyalkanoate._C14H24O2R + Coenzyme A_C21H32N7O16P3S  (4)
   Genes: PP_5003

16. CoenzymeA+C14:1-Medium-chainlengthPolyhydroxyalkanoate.=>Medium-chainlengthPolyhydroxyalkanoategrowing.+(R)-3-hydroxy-cis-myristol-7-eoyl-CoA
   C14:1-Medium-chain length Polyhydroxyalkanoate._C14H24O2R + Coenzyme A_C21H32N7O16P3S → (R)-3-hydroxy-cis-myristol-7-eoyl-CoA_C35H56N7O18P3S + Medium-chain length Polyhydroxyalkanoate growing._R  (4)
   Genes: PP_5004

17. Medium-chainlengthPolyhydroxyalkanoategrowing.+(R)-3-hydroxytetradecanoyl-coa=>CoenzymeA+C14:0-Medium-chainlengthPolyhydroxyalkanoate.
   (R)-3-hydroxytetradecanoyl-coa_C35H58N7O18P3S + Medium-chain length Polyhydroxyalkanoate growing._R → Coenzyme A_C21H32N7O16P3S + C14:0-Medium-chain length Polyhydroxyalkanoate._C14H26O2R  (4)
   Genes: PP_5003

18. CoenzymeA+C14:0-Medium-chainlengthPolyhydroxyalkanoate.=>Medium-chainlengthPolyhydroxyalkanoategrowing.+(R)-3-hydroxytetradecanoyl-coa
   Coenzyme A_C21H32N7O16P3S + C14:0-Medium-chain length Polyhydroxyalkanoate._C14H26O2R → (R)-3-hydroxytetradecanoyl-coa_C35H58N7O18P3S + Medium-chain length Polyhydroxyalkanoate growing._R  (4)
   Genes: PP_5004

19. Medium-chainlengthPolyhydroxyalkanoategrowing.+(R)-Hydroxydodecanoyl-5-en-CoA=>CoenzymeA+C12:1-Medium-chainlengthPolyhydroxyalkanoate.
   (R)-Hydroxydodecanoyl-5-en-CoA_C33H52N7O18P3S + Medium-chain length Polyhydroxyalkanoate growing._R → Coenzyme A_C21H32N7O16P3S + C12:1-Medium-chain length Polyhydroxyalkanoate._C12H20O2R  (4)
   Genes: PP_5005

20. CoenzymeA+C12:1-Medium-chainlengthPolyhydroxyalkanoate.=>Medium-chainlengthPolyhydroxyalkanoategrowing.+(R)-Hydroxydodecanoyl-5-en-CoA
   Coenzyme A_C21H32N7O16P3S + C12:1-Medium-chain length Polyhydroxyalkanoate._C12H20O2R → (R)-Hydroxydodecanoyl-5-en-CoA_C33H52N7O18P3S + Medium-chain length Polyhydroxyalkanoate growing._R  (4)
   Genes: PP_5004

21. Medium-chainlengthPolyhydroxyalkanoategrowing.+(R)-3-Hydroxydodecanoyl-CoA=>CoenzymeA+C12:0-Medium-chainlengthPolyhydroxyalkanoate.
   Medium-chain length Polyhydroxyalkanoate growing._R + (R)-3-Hydroxydodecanoyl-CoA_C33H54N7O18P3S → Coenzyme A_C21H32N7O16P3S + C12:0-Medium-chain length Polyhydroxyalkanoate._C12H22O2R  (4)
   Genes: PP_5005

22. CoenzymeA+C12:0-Medium-chainlengthPolyhydroxyalkanoate.=>Medium-chainlengthPolyhydroxyalkanoategrowing.+(R)-3-Hydroxydodecanoyl-CoA
   Coenzyme A_C21H32N7O16P3S + C12:0-Medium-chain length Polyhydroxyalkanoate._C12H22O2R → Medium-chain length Polyhydroxyalkanoate growing._R + (R)-3-Hydroxydodecanoyl-CoA_C33H54N7O18P3S  (4)
   Genes: PP_5004

23. 3-Oxododecanoyl-CoA+H++Nicotinamideadeninedinucleotidephosphate-reduced<=>Nicotinamideadeninedinucleotidephosphate+(R)-3-Hydroxydodecanoyl-CoA
   Nicotinamide adenine dinucleotide phosphate - reduced_C21H26N7O17P3 + 3-Oxododecanoyl-CoA_C33H52N7O18P3S + H+_H ⇌ Nicotinamide adenine dinucleotide phosphate_C21H25N7O17P3 + (R)-3-Hydroxydodecanoyl-CoA_C33H54N7O18P3S  (4)
   Genes: PP_1914

24. (R)-Hydroxyoctanoyl-CoA+Medium-chainlengthPolyhydroxyalkanoategrowing.=>C8:0-Medium-chainlengthPolyhydroxyalkanoate.+CoenzymeA
   (R)-Hydroxyoctanoyl-CoA_C29H46N7O18P3S + Medium-chain length Polyhydroxyalkanoate growing._R → Coenzyme A_C21H32N7O16P3S + C8:0-Medium-chain length Polyhydroxyalkanoate._C8H14O2R  (4)
   Genes: PP_5005

25. C8:0-Medium-chainlengthPolyhydroxyalkanoate.+CoenzymeA=>(R)-Hydroxyoctanoyl-CoA+Medium-chainlengthPolyhydroxyalkanoategrowing.
   Coenzyme A_C21H32N7O16P3S + C8:0-Medium-chain length Polyhydroxyalkanoate._C8H14O2R → (R)-Hydroxyoctanoyl-CoA_C29H46N7O18P3S + Medium-chain length Polyhydroxyalkanoate growing._R  (4)
   Genes: PP_5004

26. H++3-Oxooctanoyl-CoA+Nicotinamideadeninedinucleotidephosphate-reduced<=>Nicotinamideadeninedinucleotidephosphate+(R)-Hydroxyoctanoyl-CoA, EC 1.1.1.36
   Nicotinamide adenine dinucleotide phosphate - reduced_C21H26N7O17P3 + 3-Oxooctanoyl-CoA_C29H44N7O18P3S + H+_H ⇌ Nicotinamide adenine dinucleotide phosphate_C21H25N7O17P3 + (R)-Hydroxyoctanoyl-CoA_C29H46N7O18P3S  (4)
   Genes: PP_1914

27. C6:0-Medium-chainlengthPolyhydroxyalkanoate+C8:0-Medium-chainlengthPolyhydroxyalkanoate.+C10:0-Medium-chainlengthPolyhydroxyalkanoate.+C12:0-Medium-chainlengthPolyhydroxyalkanoate.<=>Medium-chainlengthPolyhydroxyalkanoate(Total)
   C6:0-Medium-chain length Polyhydroxyalkanoate_C6H10O2R + C10:0-Medium-chain length Polyhydroxyalkanoate._C10H18O2R + C8:0-Medium-chain length Polyhydroxyalkanoate._C8H14O2R + C12:0-Medium-chain length Polyhydroxyalkanoate._C12H22O2R ⇌ Medium-chain length Polyhydroxyalkanoate (Total)_C36H64O8R4  (4)

Genes: PP_5004, PP_1408, PP_1914, PP_5003, PP_5005

Subsystem: PHAs Metabolism